Cardiolipin Biosynthesis CL(i-12:0/a-13:0/i-22:0/18:2(9Z,11Z)) (SMP0049731, PW050639)

Organism: Homo sapiens
Category: Disease

Summary:
Cardiolipin (CL) is an important component of the inner mitochondrial membrane where it constitutes about 20% of the total lipid composition. It is essential for the optimal function of numerous enzymes that are involved in mitochondrial energy metabolism. (Wikipedia) Cardiolipin biosynthesis occurs mainly in the mitochondria, but there also exists an alternative synthesis route for CDP-diacylglycerol that takes place in the endoplasmic reticulum. This second route may supplement this pathway. All membrane-localized enzymes are coloured dark green in the image. First, dihydroxyacetone phosphate (or glycerone phosphate) from glycolysis is used by the cytosolic enzyme glycerol-3-phosphate dehydrogenase [NAD(+)] to synthesize sn-glycerol 3-phosphate. Second, the mitochondrial outer membrane enzyme glycerol-3-phosphate acyltransferase esterifies an acyl-group to the sn-1 position of sn-glycerol 3-phosphate to form 1-acyl-sn-glycerol 3-phosphate (lysophosphatidic acid or LPA). Third, the enzyme 1-acyl-sn-glycerol-3-phosphate acyltransferase converts LPA into phosphatidic acid (PA or 1,2-diacyl-sn-glycerol 3-phosphate) by esterifying an acyl-group to the sn-2 position of the glycerol backbone. PA is then transferred to the inner mitochondrial membrane to continue cardiolipin synthesis. Fourth, magnesium-dependent phosphatidate cytidylyltransferase catalyzes the conversion of PA into CDP-diacylglycerol. Fifth, CDP-diacylglycerol--glycerol-3-phosphate 3-phosphatidyltransferase synthesizes phosphatidylglycerophosphate (PGP). Sixth, phosphatidylglycerophosphatase and protein-tyrosine phosphatase dephosphorylates PGP to form phosphatidylglycerol (PG). Last, cardiolipin synthase catalyzes the synthesis of cardiolipin by transferring a phosphatidyl group from a second CDP-diacylglycerol to PG. It requires a divalent metal cation cofactor. Newly synthesized cardiolipins undergo remodeling, a process carried out by the enzyme tafazzin. A mutated tafazzin gene disrupts this post-synthetic remodeling and causes Barth syndrome (BTHS), an X-linked human disease (PMID: 16973164). BTHS patients seem to lack acyl specificity and consequently, many potential cardiolipin species can exist (PMID: 16226238).

Steps:
1. NADH + Dihydroxyacetone phosphate + Hydrogen Ion => NAD + Glycerol 3-phosphate; catalyst: Glycerol-3-phosphate dehydrogenase [NAD(+)], cytoplasmic (GPD1)
2. Isododecanoyl-CoA + Glycerol 3-phosphate => Coenzyme A + LPA(i-12:0/0:0); catalyst: Glycerol-3-phosphate acyltransferase 1, mitochondrial (GPAM)
3. LPA(i-12:0/0:0) + Anteisotridecanoyl-CoA => Coenzyme A + PA(i-12:0/a-13:0); catalyst: 1-acyl-sn-glycerol-3-phosphate acyltransferase epsilon (AGPAT5)
4. Cytidine triphosphate + PA(i-12:0/a-13:0) => CDP-DG(i-12:0/a-13:0) + Pyrophosphate; catalyst: Phosphatidate cytidylyltransferase 2 (CDS2); EC 2.7.7.41
5. CDP-DG(i-12:0/a-13:0) + Glycerol 3-phosphate => Cytidine monophosphate + PGP(i-12:0/a-13:0); catalyst: CDP-diacylglycerol--glycerol-3-phosphate 3-phosphatidyltransferase, mitochondrial (PGS1); EC 2.7.8.5
6. Water + PGP(i-12:0/a-13:0) => PG(i-12:0/a-13:0) + Phosphate; catalyst: Phosphatidylglycerophosphatase and protein-tyrosine phosphatase 1 (PTPMT1)
7. CDP-DG(i-22:0/18:2(9Z,11Z)) + PG(i-12:0/a-13:0) => Cytidine monophosphate + CL(i-12:0/a-13:0/i-22:0/18:2(9Z,11Z)); catalyst: Cardiolipin synthase (CRLS1)

Linked pathways:
Glycolysis via Dihydroxyacetone phosphate

Proteins:
Phosphatidate cytidylyltransferase 2 (CDS2, O95674); Cardiolipin synthase (CRLS1, Q9UJA2); CDP-diacylglycerol--glycerol-3-phosphate 3-phosphatidyltransferase, mitochondrial (PGS1, Q32NB8); Glycerol-3-phosphate acyltransferase 1, mitochondrial (GPAM, Q9HCL2); Glycerol-3-phosphate dehydrogenase [NAD(+)], cytoplasmic (GPD1, P21695); Phosphatidylglycerophosphatase and protein-tyrosine phosphatase 1 (PTPMT1, Q8WUK0); 1-acyl-sn-glycerol-3-phosphate acyltransferase epsilon (AGPAT5, Q9NUQ2)

Metabolites:
Anteisotridecanoyl-CoA; CDP-DG(i-12:0/a-13:0); CDP-DG(i-22:0/18:2(9Z,11Z)); CL(i-12:0/a-13:0/i-22:0/18:2(9Z,11Z)); Coenzyme A; Cytidine monophosphate; Cytidine triphosphate; Dihydroxyacetone phosphate; Glycerol 3-phosphate; Hydrogen Ion; Isododecanoyl-CoA; LPA(i-12:0/0:0); NAD; NADH; PA(i-12:0/a-13:0); PG(i-12:0/a-13:0); PGP(i-12:0/a-13:0); Phosphate; Pyrophosphate; Water

References:
PMID 16678169, PMID 21173190, PMID 22409430, PMID 18238778, PMID 16460752, PMID 24549054, PMID 7772607, PMID 14702039, PMID 17974005